One subsystem of 65058.66 (emmamglass/PATHGENN), a genome-scale metabolic model of Corynebacterium ulcerans: 12 reactions and 16 genes.
The model file names no subsystems; reactions are grouped by the subsystem or pathway that their identifiers have in BiGG, VMH, KEGG or MetaCyc, so a group may be only a fragment of its pathway.
The model names genes by KEGG entries, such as blut:EW640_11700. These are probably homologs, not this organism's own genes.

- (2R)-3-hydroxy-2-methylpropanoate + NAD <-> (2S)-2-methyl-3-oxopropanoate + NADH + H+ in the cytosol. 3-Hydroxy-2-methylpropanoate:NAD+ oxidoreductase (EC 1.1.1.31, 1.1.1.35), encoded by blut:EW640_11700 or cun:Cul210932_0212 or cun:Cul210932_0340.
- Methacrylyl-CoA + H2O <-> (S)-3-Hydroxyisobutyryl-CoA in the cytosol. (S)-3-Hydroxyisobutyryl-CoA hydro-lyase (EC 4.2.1.17), encoded by cun:Cul210932_0688 or dex:HWD60_13890 or cun:Cul210932_0770.
- 2-methyl-3-hydroxy-butyryl-CoA <-> Tiglyl-CoA + H2O in the cytosol. Unsaturated Acyl-Coa Hydratase (EC 4.2.1.17), encoded by cun:Cul210932_0688 or dex:HWD60_13890 or cun:Cul210932_0770.
- L-3-Amino-isobutyrate + 2-Oxoglutarate <-> 3-Oxo-2-methylpropanoate + L-Glutamate in the cytosol. L-3-Amino-isobutanoate:2-oxoglutarate aminotransferase (EC 2.6.1.22), encoded by cun:Cul210932_2295.
- 2-Oxoglutarate + L-Valine <-> L-Glutamate + 3-Methyl-2-oxobutanoate in the cytosol. Valine Transaminase (EC 2.6.1.42, 2.6.1.6), encoded by cun:Cul210932_1621.
- L-Isoleucine + 2-Oxoglutarate <-> L-Glutamate + 3MOP in the cytosol. Isoleucine Transaminase (EC 2.6.1.42), encoded by cun:Cul210932_1621.
- L-Leucine + 2-Oxoglutarate <-> 4MOP + L-Glutamate in the cytosol. BRANCHED-CHAINAMINOTRANSFERLEU-RXN (EC 2.6.1.42, 2.6.1.6, 2.6.1.67), encoded by cun:Cul210932_1621.
- ATP + Propionyl-CoA + H2CO3 -> ADP + Phosphate + H+ + D-methylmalonyl-CoA in the cytosol. Propionyl-Coa Carboxylase (EC 6.4.1.3), encoded by cue:CULC0102_2177 or cun:Cul210932_0552 or cun:Cul210932_0562 or cul:CULC22_00541.
- L-methylmalonyl-CoA <-> D-methylmalonyl-CoA in the cytosol. Methylmalonyl-Coa Epimerase (EC 5.1.99.1), encoded by cul:CULC22_00915.
- L-methylmalonyl-CoA <-> Succinyl-CoA in the cytosol. (R)-Methylmalonyl-Coa Coa-Carbonylmutase (EC 5.4.99.2), encoded by cul:CULC22_01139 or cuc:CULC809_01125.
- Isovaleryl-CoA + FAD <-> FADH2 + Dimethylacryloyl-CoA in the cytosol. Isovaleryl-Coa Dehydrogenase (EC 1.3.8.4, 1.3.99.10, 1.3.99.3), encoded by boz:DBV39_08730.
- Dimethylacryloyl-CoA + H2O <-> 3-Hydroxyisovaleryl-CoA in the cytosol. Enoyl-Coa Hydratase, 3-Hydroxyisovaleryl-Coa Forming (EC 4.2.1.17), encoded by cun:Cul210932_0688 or dex:HWD60_13890 or cun:Cul210932_0770.

Genes: blut:EW640_11700, cun:Cul210932_0212, cun:Cul210932_0340, cun:Cul210932_0688, dex:HWD60_13890, cun:Cul210932_0770, cun:Cul210932_2295, cue:CULC0102_2177, cun:Cul210932_0552, cun:Cul210932_0562, cul:CULC22_00541, cul:CULC22_01139, cuc:CULC809_01125, cun:Cul210932_1621, cul:CULC22_00915, boz:DBV39_08730

Subsystem: Valine, leucine and isoleucine degradation